Aromatic Compound degradation in an organism or community that the file does not name
Subsystem of SRR9220463.asm1 (Gibbons-Lab/2021_microbiome_course_data), a genome-scale metabolic model of an organism or community that the file does not name. It holds 8 reactions and 7 genes.
The model file names no subsystems; reactions are grouped by the subsystem or pathway that their identifiers have in BiGG, VMH, KEGG or MetaCyc, so a group may be only a fragment of its pathway.

1. Benzyl alcohol dehydrogenase, EC 1.1.1.1, 1.1.1.21, 1.1.1.90
   Benzyl alcohol + NAD+ <-> Benzaldehyde + H+ + NADH  (cytosol)
   Genes: k141_18_32
   KEGG R01487, R01763; MetaNetX MNXR96362

2. Benzaldehyde dehydrogenase, EC 1.2.1.28, 1.2.1.29
   Benzaldehyde + H2O + NAD+ <-> Benzoate + 2 H+ + NADH  (cytosol)
   Genes: k141_254_338
   Rhea 11840, 11841; KEGG R01419, R01486; MetaNetX MNXR96365

3. Benzylsuccinate synthase, EC 4.1.99.11
   Fumarate + Toluene <-> Benzylsuccinate  (cytosol)
   Genes: k141_130_121 and k141_262_23
   Rhea 10416, 10417; KEGG R05598; MetaNetX MNXR96369

4. Benzylsuccinate CoA-transferase, EC 2.8.3.15
   Benzylsuccinate + Succinyl-CoA <-> Benzylsuccinyl-CoA + Succinate  (cytosol)
   Genes: k141_186_118
   Rhea 16469, 16470; KEGG R05588; MetaNetX MNXR96368

5. Benzylsuccinyl-CoA dehydrogenase
   Benzylsuccinyl-CoA + FAD <-> FADH2 + E-Phenylitaconyl-CoA  (cytosol)
   Rhea 20876, 20877; MetaNetX MNXR96367

6. Phenylitaconyl-CoA hydratase, EC 4.2.1.-
   H2O + E-Phenylitaconyl-CoA <-> (Hydroxymethylphenyl)succinyl-CoA  (cytosol)
   Genes: k141_159_203
   KEGG R05599; MetaNetX MNXR102822

7. 2-[hydroxy(phenyl)methyl]-succinyl-CoA dehydrogenase
   (Hydroxymethylphenyl)succinyl-CoA + NAD+ <-> H+ + NADH + O-Succinylbenzoyl-CoA  (cytosol)
   Genes: k141_154_8
   MetaNetX MNXR100668

8. 4-hydroxybenzaldehyde dehydrogenase, EC 1.2.1.28, 1.2.1.64
   4-Hydroxybenzaldehyde + H2O + NAD+ <-> 4-Hydroxybenzoate + 2 H+ + NADH  (cytosol)
   Genes: k141_254_338
   Rhea 20305, 20306; KEGG R01293; MetaNetX MNXR105209

Genes: k141_18_32, k141_254_338, k141_186_118, k141_130_121, k141_262_23, k141_154_8, k141_159_203